Cardiolipin Biosynthesis CL(i-14:0/i-15:0/i-13:0/i-21:0) (SMP0062760, PW063715)

Organism: Homo sapiens
Category: Metabolite Pathway / Disease

Description:
Cardiolipin (CL) is an important component of the inner mitochondrial membrane where it constitutes about 20% of the total lipid composition. It is essential for the optimal function of numerous enzymes that are involved in mitochondrial energy metabolism. (Wikipedia) Cardiolipin biosynthesis occurs mainly in the mitochondria, but there also exists an alternative synthesis route for CDP-diacylglycerol that takes place in the endoplasmic reticulum. This second route may supplement this pathway. All membrane-localized enzymes are coloured dark green in the image. First, dihydroxyacetone phosphate (or glycerone phosphate) from glycolysis is used by the cytosolic enzyme glycerol-3-phosphate dehydrogenase [NAD(+)] to synthesize sn-glycerol 3-phosphate. Second, the mitochondrial outer membrane enzyme glycerol-3-phosphate acyltransferase esterifies an acyl-group to the sn-1 position of sn-glycerol 3-phosphate to form 1-acyl-sn-glycerol 3-phosphate (lysophosphatidic acid or LPA). Third, the enzyme 1-acyl-sn-glycerol-3-phosphate acyltransferase converts LPA into phosphatidic acid (PA or 1,2-diacyl-sn-glycerol 3-phosphate) by esterifying an acyl-group to the sn-2 position of the glycerol backbone. PA is then transferred to the inner mitochondrial membrane to continue cardiolipin synthesis. Fourth, magnesium-dependent phosphatidate cytidylyltransferase catalyzes the conversion of PA into CDP-diacylglycerol. Fifth, CDP-diacylglycerol--glycerol-3-phosphate 3-phosphatidyltransferase synthesizes phosphatidylglycerophosphate (PGP). Sixth, phosphatidylglycerophosphatase and protein-tyrosine phosphatase dephosphorylates PGP to form phosphatidylglycerol (PG). Last, cardiolipin synthase catalyzes the synthesis of cardiolipin by transferring a phosphatidyl group from a second CDP-diacylglycerol to PG. It requires a divalent metal cation cofactor. Newly synthesized cardiolipins undergo remodeling, a process carried out by the enzyme tafazzin. A mutated tafazzin gene disrupts this post-synthetic remodeling and causes Barth syndrome (BTHS), an X-linked human disease (PMID: 16973164). BTHS patients seem to lack acyl specificity and consequently, many potential cardiolipin species can exist (PMID: 16226238).

Reactions:
1. NADH + Dihydroxyacetone phosphate + Hydrogen Ion => NAD + Glycerol 3-phosphate; catalysed by Glycerol-3-phosphate dehydrogenase [NAD(+)], cytoplasmic (GPD1)
2. Isotetradecanoyl-CoA + Glycerol 3-phosphate => Coenzyme A + LPA(i-14:0/0:0); catalysed by Glycerol-3-phosphate acyltransferase 1, mitochondrial (GPAM)
3. LPA(i-14:0/0:0) + Isopentadecanoyl-CoA => Coenzyme A + PA(i-14:0/i-15:0); catalysed by 1-acyl-sn-glycerol-3-phosphate acyltransferase epsilon (AGPAT5)
4. Cytidine triphosphate + PA(i-14:0/i-15:0) => CDP-DG(i-14:0/i-15:0) + Pyrophosphate; catalysed by Phosphatidate cytidylyltransferase 2 (CDS2); EC 2.7.7.41
5. CDP-DG(i-14:0/i-15:0) + Glycerol 3-phosphate => PGP(i-14:0/i-15:0) + Cytidine monophosphate; catalysed by CDP-diacylglycerol--glycerol-3-phosphate 3-phosphatidyltransferase, mitochondrial (PGS1); EC 2.7.8.5
6. PGP(i-14:0/i-15:0) + Water => PG(i-14:0/i-15:0) + Phosphate; catalysed by Phosphatidylglycerophosphatase and protein-tyrosine phosphatase 1 (PTPMT1)
7. CDP-DG(i-13:0/i-21:0) + PG(i-14:0/i-15:0) => Cytidine monophosphate + CL(i-14:0/i-15:0/i-13:0/i-21:0); catalysed by Cardiolipin synthase (CRLS1)

Linked pathways:
Glycolysis via Dihydroxyacetone phosphate

Proteins:
Phosphatidate cytidylyltransferase 2 (CDS2, O95674); Cardiolipin synthase (CRLS1, Q9UJA2); CDP-diacylglycerol--glycerol-3-phosphate 3-phosphatidyltransferase, mitochondrial (PGS1, Q32NB8); Glycerol-3-phosphate acyltransferase 1, mitochondrial (GPAM, Q9HCL2); Glycerol-3-phosphate dehydrogenase [NAD(+)], cytoplasmic (GPD1, P21695); Phosphatidylglycerophosphatase and protein-tyrosine phosphatase 1 (PTPMT1, Q8WUK0); 1-acyl-sn-glycerol-3-phosphate acyltransferase epsilon (AGPAT5, Q9NUQ2)

Metabolites:
CDP-DG(i-13:0/i-21:0); CDP-DG(i-14:0/i-15:0); CL(i-14:0/i-15:0/i-13:0/i-21:0); Coenzyme A; Cytidine monophosphate; Cytidine triphosphate; Dihydroxyacetone phosphate; Glycerol 3-phosphate; Hydrogen Ion; Isopentadecanoyl-CoA; Isotetradecanoyl-CoA; LPA(i-14:0/0:0); NAD; NADH; PA(i-14:0/i-15:0); PG(i-14:0/i-15:0); PGP(i-14:0/i-15:0); Phosphate; Pyrophosphate; Water

References:
PMID 16678169, PMID 21173190, PMID 22409430, PMID 18238778, PMID 16460752, PMID 24549054, PMID 7772607, PMID 14702039, PMID 17974005